# Sulfur cycle - Shewanella sp. LC6
KEGG pathway shen01320
Organism: Shewanella sp. LC6 (Prokaryotes > Bacteria > other Gammaproteobacteria > Alteromonadales)
Derived from the reference map by orthology, which does not show that the pathway is active here.
Only part of this genome's gene assignments is listed here.
Class: Pathway map

[Reactions]
* Sulfate => Adenylyl sulfate. ATP + Sulfate <=> Diphosphate + Adenylyl sulfate (R00529, EC 2.7.7.4). Catalysed by sulfate adenylyltransferase subunit 2: cysD (FJD32_005015).
* Adenylyl sulfate => 3'-Phosphoadenylyl sulfate. ATP + Adenylyl sulfate <=> ADP + 3'-Phosphoadenylyl sulfate (R00509, EC 2.7.1.25). Catalysed by adenylylsulfate kinase: cysC (FJD32_005030).
* Sulfite => Hydrogen sulfide. Hydrogen sulfide + 3 NADP+ + 3 H2O <=> Sulfite + 3 NADPH + 3 H+ (R00858, EC 1.8.1.2). Catalysed by sulfite reductase (NADPH) hemoprotein beta-component: cysI (FJD32_004975).
